Primary bile acid biosynthesis in Lactiplantibacillus plantarum
Subsystem of Lactobacillus plantarum strain O2T60C (Tjmoutinho/Lactobacillus), a genome-scale metabolic model of Lactiplantibacillus plantarum. It holds 6 reactions and 4 genes.
The model file names no subsystems; reactions are grouped by the subsystem or pathway that their identifiers have in BiGG, VMH, KEGG or MetaCyc, so a group may be only a fragment of its pathway.

1. chenodeoxycholoyltaurine amidohydrolase (rxn02796_c), EC 3.5.1.24, 3.5.1.74
   H2O + Taurochenodeoxycholate <=> Taurine + Chenodiol  (cytosol)
   Genes: 1590_._479_._peg_._2324

2. Taurocholate amidohydrolase (rxn02015_c), EC 3.5.1.24
   H2O + Taurocholate <=> Taurine + Cholate  (cytosol)
   Genes: 1590_._479_._peg_._2324

3. Glycocholate amidohydrolase (rxn04068_c), EC 3.5.1.24
   H2O + Glycocholate <=> Glycine + Cholate  (cytosol)
   Genes: 1590_._479_._peg_._2324

4. Glycochenodeoxycholate amidohydrolase (rxn02795_c), EC 3.5.1.24
   H2O + Glycochenodeoxycholate <=> Glycine + Chenodiol  (cytosol)
   Genes: 1590_._479_._peg_._2324

5. 3alpha,7alpha,12alpha-trihydroxy-5beta-cholanoyl-CoA:propanoyl-CoA C-acyltransferase (rxn02639_c), EC 2.3.1.176
   Propionyl-CoA + Choloyl-CoA <=> CoA + 3alpha,7alpha,12alpha-Trihydroxy-5beta-24-oxocholestanoyl-CoA  (cytosol)
   Genes: 1590_._479_._peg_._2278 or 1590_._479_._peg_._3036 or 1590_._479_._peg_._513

6. Propanoyl-CoA:acetyl-CoA C-acyltransferase (rxn14138_c), EC 2.3.1.176
   Propionyl-CoA + Chenodeoxycholoyl-CoA <=> CoA + 3alpha,7alpha-Dihydroxy-5beta-24-oxocholestanoyl-CoA  (cytosol)
   Genes: 1590_._479_._peg_._2278 or 1590_._479_._peg_._3036 or 1590_._479_._peg_._513